AGORA2 Streptococcus anginosus SK52: Beta-alanine metabolism
Organism: Streptococcus anginosus SK52
5 reactions and 8 genes.

- Alanopine + H2O + NAD+ ⇌ L-alanine + H+ + NADH + Pyruvate in the cytosol. 2,2-iminodipropanoate:NAD+ oxidoreductase (L-alanine-forming), encoded by metF.
- beta-Alanopine + H2O + NAD+ ⇌ beta-alanine + H+ + NADH + Pyruvate in the cytosol. N-(D-1-carboxyethyl)-beta-alanine:NAD+ oxidoreductase(beta-alanine-forming), encoded by B6C93_RS02370 or EL079_RS03680.
- Anserine + H2O ⇌ 3-Methylhistidine + beta-alanine in the cytosol. beta-Alanyl-N(pai)-methyl-L-histidine hydrolase, encoded by B6C93_RS01890.
- H2O + N-Acetyl-beta-alanine ⇌ Acetate + beta-alanine in the cytosol. N-Acetyl-beta-alanine amidohydrolase, encoded by nagA or B6C93_RS00225.
- 4-Aminobutanal + H2O + NAD+ → 4-Aminobutanoate + 2 H+ + NADH in the cytosol. Aminobutyraldehyde Dehydrogenase (EC 1.2.1.-, 1.2.1.19, 1.2.1.3), encoded by EL079_RS02185 or B6C93_RS03860. Rhea 19108; KEGG R02549; MetaNetX MNXR95191.

Genes: metF, EL079_RS02185, B6C93_RS03860, B6C93_RS01890, B6C93_RS02370, EL079_RS03680, nagA, B6C93_RS00225